One subsystem of Pseudomonas putida KT2440 (jmcamza/biotech-strains-gems), a genome-scale metabolic model of Pseudomonas putida KT2440: 55 reactions and 63 genes.
The model file names no subsystems; reactions are grouped by the subsystem or pathway that their identifiers have in BiGG, VMH, KEGG or MetaCyc, so a group may be only a fragment of its pathway.

1. Arsenate reductase, EC 1.20.4.1
   Arsenate + 2 Reduced glutathione -> Arsenite + Oxidized glutathione + H2O  (cytosol)
   Genes: NP_743802.1

2. Calcium / sodium antiporter (1:1)
   Calcium [cytosol] + Sodium [periplasm] <-> Sodium [cytosol] + Calcium [periplasm]
   Genes: NP_743089.1

3. Chloride transport out via proton antiport (2:1) (periplasm)
   H+ [cytosol] + 2 Chloride [periplasm] -> 2 Chloride [cytosol] + H+ [periplasm]
   Genes: NP_746089.1

4. Cuprous Oxidase (Cu+1), EC 1.16.3
   4 Cu+ + 4 H+ + O2 -> 4 Cu2+ + 2 H2O  (periplasm)
   Genes: NP_743195.1 or NP_744354.1

5. Copper transport in via permease (no H+)
   Cu2+ [periplasm] -> Cu2+ [cytosol]
   Genes: NP_743991.2

6. Copper (Cu+2) ABC transporter (periplasm), EC 3.6.3.4
   ATP [cytosol] + Cu2+ [cytosol] + H2O [cytosol] -> ADP [cytosol] + H+ [cytosol] + Phosphate [cytosol] + Cu2+ [periplasm]
   Genes: NP_742211.1

7. FMNH2-dependent monooxygenase, EC 1.14.14.5
   Reduced FMN + Isethionic acid + O2 -> FMN + Glycolaldehyde + H+ + H2O + Sulfite  (cytosol)
   Genes: NP_742406.1 or NP_745362.1

8. FMNH2-dependent monooxygenase (methanesulfonate), EC 1.14.14.5
   Reduced FMN + Methanesulfonate + O2 -> Formaldehyde + FMN + H+ + H2O + Sulfite  (cytosol)
   Genes: NP_742406.1 or NP_745362.1

9. FMNH2-dependent monooxygenase (ethanesulfonate)
   Ethanesulfonate + Reduced FMN + O2 -> Acetaldehyde + FMN + H+ + H2O + Sulfite  (cytosol)
   Genes: NP_742406.1 or NP_745362.1

10. FMNH2-dependent monooxygenase (butanesulfonate), EC 1.14.14.5
   Butanesulfonate + Reduced FMN + O2 -> Butanal + FMN + H+ + H2O + Sulfite  (cytosol)
   Genes: NP_745362.1

11. FMNH2-dependent monooxygenase (sulfoacetate)
   Reduced FMN + O2 + Sulfoacetate -> FMN + Glyoxylate + H+ + H2O + Sulfite  (cytosol)
   Genes: NP_745362.1

12. Fe-enterobactin transport via ABC system (periplasm), EC 3.6.3.34
   ATP [cytosol] + H2O [cytosol] + Fe-enterobactin [periplasm] -> ADP [cytosol] + Fe-enterobactin [cytosol] + H+ [cytosol] + Phosphate [cytosol]

13. Enterochelin Esterase (Fe containing)
   Fe-enterobactin + 3 H2O -> 3 2,3-dihydroxybenzoylserine + Fe3+ + 3 H+  (cytosol)

14. Fe-enterobactin reduction (Fe(III)-unloading)
   2 Fe-enterobactin + Reduced riboflavin -> 2 Enterochelin + 2 Fe2+ + 2 H+ + Riboflavin  (cytosol)

15. Iron (Fe+2) transport out via proton antiport (periplasm)
   Fe2+ [cytosol] + H+ [periplasm] -> H+ [cytosol] + Fe2+ [periplasm]
   Genes: NP_746880.1

16. Iron (II) transport via ABC system (periplasm)
   ATP [cytosol] + H2O [cytosol] + Fe2+ [periplasm] -> ADP [cytosol] + Fe2+ [cytosol] + H+ [cytosol] + Phosphate [cytosol]
   Genes: NP_746090.1

17. Iron (+2) transport in via permease (no H+)
   Fe2+ [periplasm] -> Fe2+ [cytosol]
   Genes: NP_743991.2

18. Ferroxidase, EC 1.16.3.1
   4 Fe2+ + 4 H+ + O2 -> 4 Fe3+ + 2 H2O  (periplasm)
   Genes: NP_743195.1 or NP_744354.1

19. Iron (III) transport via ABC system (periplasm to cytoplasm), EC 3.6.3.30
   ATP [cytosol] + H2O [cytosol] + Fe3+ [periplasm] -> ADP [cytosol] + Fe3+ [cytosol] + H+ [cytosol] + Phosphate [cytosol]
   Genes: NP_747238.1 and NP_747296.1 and NP_747297.1

20. Enterochelin transport (secretion periplasm)
   Enterochelin [periplasm] + H+ [periplasm] -> H+ [cytosol] + Enterochelin [extracellular space]
   Genes: NP_747026.1

21. Mercury (Hg+2) ABC transporter (periplasm)
   ATP [cytosol] + H2O [cytosol] + Hg2+ [cytosol] -> ADP [cytosol] + H+ [cytosol] + Phosphate [cytosol] + Hg2+ [periplasm]
   Genes: NP_742211.1

22. Mercury (Hg+2) transport out via proton antiport (periplasm)
   Hg2+ [cytosol] + H+ [periplasm] -> H+ [cytosol] + Hg2+ [periplasm]
   Genes: NP_746880.1

23. Magnesium (Mg+2) ABC transporter (ubtake, periplasm), EC 3.6.3.2
   ATP [cytosol] + H2O [cytosol] + Magnesium [periplasm] -> ADP [cytosol] + H+ [cytosol] + Magnesium [cytosol] + Phosphate [cytosol]
   Genes: NP_744789.1 or NP_745387.1 or NP_746582.1

24. Molybdate transport via ABC system (periplasm), EC 3.6.3.29
   ATP [cytosol] + H2O [cytosol] + Molybdate [periplasm] -> ADP [cytosol] + H+ [cytosol] + Molybdate [cytosol] + Phosphate [cytosol]
   Genes: (NP_743880.1 and NP_746421.1 and NP_747238.1) or (NP_745958.1 and NP_745960.1 and NP_747237.1)

25. Sodium proton antiporter (H:NA is 1.5) (periplasm)
   2 Sodium [cytosol] + 3 H+ [periplasm] -> 3 H+ [cytosol] + 2 Sodium [periplasm]
   Genes: NP_746159.1

26. Sodium proton antiporter (H:NA is 2) (periplasm)
   Sodium [cytosol] + 2 H+ [periplasm] -> 2 H+ [cytosol] + Sodium [periplasm]
   Genes: NP_743293.1 or NP_746088.1

27. Sodium transport out via proton antiport (cytoplasm to periplasm)
   Sodium [cytosol] + H+ [periplasm] -> H+ [cytosol] + Sodium [periplasm]
   Genes: NP_743513.1 or NP_743625.1 or NP_747077.1

28. Ammonia reversible transport (periplasm)
   Ammonium [periplasm] <-> Ammonium [cytosol]
   Genes: NP_747334.1 (can also be spontaneous)

29. Nitrite transport in via proton symport, reversible (periplasm)
   H+ [periplasm] + Nitrite [periplasm] <-> H+ [cytosol] + Nitrite [cytosol]
   Genes: NP_743317.1

30. O2 transport via diffusion (periplasm)
   O2 [periplasm] <-> O2 [cytosol]
   Genes: none (spontaneous)

31. Phosphate reversible transport via symport (periplasm)
   H+ [periplasm] + Phosphate [periplasm] <-> H+ [cytosol] + Phosphate [cytosol]
   Genes: NP_743532.1

32. Phosphate transport via ABC system (uptake, periplasm), EC 3.6.3.27
   ATP [cytosol] + H2O [cytosol] + Phosphate [periplasm] -> ADP [cytosol] + H+ [cytosol] + 2 Phosphate [cytosol]
   Genes: (NP_744800.1 and NP_744801.1 and NP_744802.1 and NP_744803.1) or (NP_747427.1 and NP_747428.1 and NP_747429.2 and NP_747430.1)

33. Salmochelin S4 Fe III transport via ABC system periplasm
   ATP [cytosol] + H2O [cytosol] + Salmochelin-S4-Fe-III [periplasm] -> ADP [cytosol] + H+ [cytosol] + Phosphate [cytosol] + Salmochelin-S4-Fe-III [cytosol]

34. Salmochelin S4 Fe III reduction Fe III unloading
   Reduced riboflavin + 2 Salmochelin-S4-Fe-III -> 2 Fe2+ + 2 H+ + Riboflavin + 2 Salmochelin-S4  (cytosol)

35. Salmochelin S4 transport secretion periplasm
   H+ [periplasm] + Salmochelin-S4 [periplasm] -> H+ [cytosol] + Salmochelin-S4 [extracellular space]

36. Sulfate transport via ABC system (periplasm), EC 3.6.3.25
   ATP [cytosol] + H2O [cytosol] + Sulfate [periplasm] -> ADP [cytosol] + H+ [cytosol] + Phosphate [cytosol] + Sulfate [cytosol]
   Genes: (NP_743880.1 and NP_746421.1 and NP_747238.1) or (NP_745958.1 and NP_745960.1 and NP_747237.1) or (NP_747269.1 and NP_747270.1 and NP_747271.1 and NP_747272.1)

37. Thiosulfate transport via ABC system (periplasm), EC 3.6.3.25
   ATP [cytosol] + H2O [cytosol] + Thiosulfate [periplasm] -> ADP [cytosol] + H+ [cytosol] + Phosphate [cytosol] + Thiosulfate [cytosol]
   Genes: (NP_743880.1 and NP_746421.1 and NP_747238.1) or (NP_747269.1 and NP_747270.1 and NP_747271.1 and NP_747272.1)

38. Cadmium (Cd+2) ABC transporter (periplasm), EC 3.6.3.46
   ATP [cytosol] + Cadmium [cytosol] + H2O [cytosol] -> ADP [cytosol] + H+ [cytosol] + Phosphate [cytosol] + Cadmium [periplasm]
   Genes: NP_742211.1

39. Cadmium (+2) transport in via permease (no H+)
   Cadmium [periplasm] -> Cadmium [cytosol]
   Genes: NP_743991.2

40. Cadmium (Cd+2) transport out via proton antiport (periplasm)
   Cadmium [cytosol] + H+ [periplasm] -> H+ [cytosol] + Cadmium [periplasm]
   Genes: NP_742196.1 or NP_746880.1

41. Cobalt (Co+2) ABC transporter (periplasm)
   ATP [cytosol] + Co2+ [cytosol] + H2O [cytosol] -> ADP [cytosol] + H+ [cytosol] + Phosphate [cytosol] + Co2+ [periplasm]
   Genes: NP_742211.1

42. Cobalt transport in via permease (no H+)
   Co2+ [periplasm] -> Co2+ [cytosol]
   Genes: NP_743991.2 or NP_745099.1

43. Cobalt (Co+2) transport out via proton antiport (periplasm)
   Co2+ [cytosol] + H+ [periplasm] -> H+ [cytosol] + Co2+ [periplasm]
   Genes: NP_742196.1 or NP_746880.1

44. Potassium ABC transporter (periplasm), EC 3.6.3.12
   ATP [cytosol] + H2O [cytosol] + Potassium [periplasm] -> ADP [cytosol] + H+ [cytosol] + Potassium [cytosol] + Phosphate [cytosol]
   Genes: NP_746277.1 and NP_746278.1 and YP_009237132.1

45. Potassium transport out via proton antiport (periplasm)
   Potassium [cytosol] + H+ [periplasm] -> H+ [cytosol] + Potassium [periplasm]
   Genes: NP_743513.1 or NP_745454.1 or NP_747347.1 or NP_747456.1

46. Potassium transport in via proton symport (periplasm)
   H+ [periplasm] + Potassium [periplasm] -> H+ [cytosol] + Potassium [cytosol]
   Genes: NP_742235.1 or NP_743360.1 or (NP_742235.1 and NP_746617.1)

47. Manganese (Mn+2) transport out via proton antiport (periplasm)
   Mn2+ [cytosol] + H+ [periplasm] -> H+ [cytosol] + Mn2+ [periplasm]
   Genes: NP_742196.1 or NP_746880.1

48. Manganese transport in via permease (no H+)
   Mn2+ [periplasm] -> Mn2+ [cytosol]
   Genes: NP_743991.2

49. Nickle (Ni+2) ABC transporter (periplasm), EC 3.6.3.24
   ATP [cytosol] + H2O [cytosol] + Nickel [cytosol] -> ADP [cytosol] + H+ [cytosol] + Phosphate [cytosol] + Nickel [periplasm]
   Genes: NP_742211.1

50. Nickel transport via ABC system (uptake, periplasm), EC 3.6.3.24
   ATP [cytosol] + H2O [cytosol] + Nickel [periplasm] -> ADP [cytosol] + H+ [cytosol] + Nickel [cytosol] + Phosphate [cytosol]
   Genes: NP_744789.1 or (NP_745482.1 and NP_745483.1 and NP_745484.1 and NP_745485.1 and NP_745486.1)

51. Nickle (Ni+2) transport out via proton antiport (periplasm)
   Nickel [cytosol] + H+ [periplasm] -> H+ [cytosol] + Nickel [periplasm]
   Genes: NP_742196.1 or NP_746880.1

52. Zinc (Zn+2) ABC transporter, efflux (periplasm), EC 3.6.3.5
   ATP [cytosol] + H2O [cytosol] + Zinc [cytosol] -> ADP [cytosol] + H+ [cytosol] + Phosphate [cytosol] + Zinc [periplasm]
   Genes: NP_742211.1

53. Zinc transport in via permease (no H+)
   Zinc [periplasm] -> Zinc [cytosol]
   Genes: NP_743991.2

54. Zinc (Zn+2) transport out via proton antiport (periplasm)
   Zinc [cytosol] + H+ [periplasm] -> H+ [cytosol] + Zinc [periplasm]
   Genes: NP_742196.1 or NP_746880.1

55. Zinc (Zn+2) transport via ABC system (periplasm), EC 3.6.3.5
   ATP [cytosol] + H2O [cytosol] + Zinc [periplasm] -> ADP [cytosol] + H+ [cytosol] + Phosphate [cytosol] + Zinc [cytosol]
   Genes: NP_742287.1 and NP_742288.1 and NP_742290.1

Genes: NP_743802.1, NP_743089.1, NP_742211.1, NP_742196.1, NP_746880.1, NP_743991.2, NP_746089.1, NP_745099.1, NP_743195.1, NP_744354.1, NP_742406.1, NP_745362.1, NP_746090.1, NP_747238.1, NP_747296.1, NP_747297.1, NP_747026.1, NP_746277.1, NP_746278.1, YP_009237132.1, NP_742235.1, NP_743360.1, NP_746617.1, NP_743513.1, NP_745454.1, NP_747347.1, NP_747456.1, NP_744789.1, NP_745387.1, NP_746582.1, NP_743880.1, NP_746421.1, NP_745958.1, NP_745960.1, NP_747237.1, NP_746159.1, NP_743293.1, NP_746088.1, NP_743625.1, NP_747077.1, NP_747334.1, NP_745482.1, NP_745483.1, NP_745484.1, NP_745485.1, NP_745486.1, NP_743317.1, NP_743532.1, NP_744800.1, NP_744801.1, NP_744802.1, NP_744803.1, NP_747427.1, NP_747428.1, NP_747429.2, NP_747430.1, NP_747269.1, NP_747270.1, NP_747271.1, NP_747272.1, NP_742287.1, NP_742288.1, NP_742290.1

Subsystem: Inorganic Ion Transport and Metabolism